Cardiolipin Biosynthesis CL(22:6(4Z,7Z,10Z,13Z,16Z,19Z)/18:2(9Z,12Z)/18:1(9Z)/16:0) (SMP0325699)

Organism: Mus musculus
Category: Metabolite Pathway / Metabolic

Summary:
Cardiolipin (CL) is an important component of the inner mitochondrial membrane where it constitutes about 20% of the total lipid composition. It is essential for the optimal function of numerous enzymes that are involved in mitochondrial energy metabolism (Wikipedia). Cardiolipin biosynthesis occurs mainly in the mitochondria, but there also exists an alternative synthesis route for CDP-diacylglycerol that takes place in the endoplasmic reticulum. This second route may supplement this pathway. All membrane-localized enzymes are coloured dark green in the image. First, dihydroxyacetone phosphate (or glycerone phosphate) from glycolysis is used by the cytosolic enzyme glycerol-3-phosphate dehydrogenase [NAD(+)] to synthesize sn-glycerol 3-phosphate. Second, the mitochondrial outer membrane enzyme glycerol-3-phosphate acyltransferase esterifies an acyl-group to the sn-1 position of sn-glycerol 3-phosphate to form 1-acyl-sn-glycerol 3-phosphate (lysophosphatidic acid or LPA). Third, the enzyme 1-acyl-sn-glycerol-3-phosphate acyltransferase converts LPA into phosphatidic acid (PA or 1,2-diacyl-sn-glycerol 3-phosphate) by esterifying an acyl-group to the sn-2 position of the glycerol backbone. PA is then transferred to the inner mitochondrial membrane to continue cardiolipin synthesis. Fourth, magnesium-dependent phosphatidate cytidylyltransferase catalyzes the conversion of PA into CDP-diacylglycerol. Fifth, CDP-diacylglycerol--glycerol-3-phosphate 3-phosphatidyltransferase synthesizes phosphatidylglycerophosphate (PGP). Sixth, phosphatidylglycerophosphatase and protein-tyrosine phosphatase dephosphorylates PGP to form phosphatidylglycerol (PG). Last, cardiolipin synthase catalyzes the synthesis of cardiolipin by transferring a phosphatidyl group from a second CDP-diacylglycerol to PG. It requires a divalent metal cation cofactor.

References:
PMID 3027100, PMID 3755721, PMID 3015943, PMID 1721057, PMID 16682971, PMID 16141072